One subsystem of Lactobacillus helveticus CIRM-BIA 951 (Tjmoutinho/Lactobacillus), a genome-scale metabolic model of Lactobacillus helveticus: 6 reactions and 6 genes.
The model file names no subsystems; reactions are grouped by the subsystem or pathway that their identifiers have in BiGG, VMH, KEGG or MetaCyc, so a group may be only a fragment of its pathway.

1. beta-Alanyl-N(pai)-methyl-L-histidine hydrolase, EC 3.4.13.20, 3.4.13.5
   H2O + Anserine <=> beta-Alanine + 1-Methylhistidine  (cytosol)
   Genes: 1226334_._3_._peg_._1390

2. N-Formyl-L-aspartate amidohydrolase, EC 3.5.1.15, 3.5.1.8
   H2O + N-Formyl-L-aspartate <=> L-Aspartate + Formate  (cytosol)
   Genes: 1226334_._3_._peg_._582

3. N-Formimino-L-glutamate formiminohydrolase, EC 3.5.3.8
   L-Glutamate + Formamide => H2O + N-Formimino-L-glutamate  (cytosol)
   Genes: 1226334_._3_._peg_._1622

4. 5-Formiminotetrahydrofolate:L-glutamate N-formiminotransferase, EC 2.1.2.5
   L-Glutamate + 5-Formiminotetrahydrofolate <=> Tetrahydrofolate + N-Formimino-L-glutamate  (cytosol)
   Genes: 1226334_._3_._peg_._850

5. L-histidine carboxy-lyase (histamine-forming), EC 4.1.1.22, 4.1.1.28
   H+ + L-Histidine <=> CO2 + Histamine  (cytosol)
   Genes: 1226334_._3_._peg_._189

6. D-erythro-1-(Imidazol-4-yl)glycerol 3-phosphate hydro-lyase, EC 4.2.1.19
   D-erythro-imidazol-glycerol-phosphate => H2O + imidazole acetol-phosphate  (cytosol)
   Genes: 1226334_._3_._peg_._714

Genes: 1226334_._3_._peg_._1390, 1226334_._3_._peg_._582, 1226334_._3_._peg_._1622, 1226334_._3_._peg_._189, 1226334_._3_._peg_._714, 1226334_._3_._peg_._850

Subsystem: Histidine metabolism